AGORA2 Escherichia coli DEC4E: Vitamin B12 metabolism
Organism: Escherichia coli DEC4E
21 reactions and 16 genes.

- adenosyl-cobyric acid + 1-Aminopropan-2-ol ⇌ Adenosyl cobinamide + H2O in the cytosol. adenosylcobinamide amidohydrolase (EC 3.5.1.90), encoded by WP_001322278.1.
- Adenosyl cobinamide + ATP → Adenosyl cobinamide phosphate + ADP + H+ in the cytosol. Adenosyl cobinamide kinase (EC 2.7.1.156), encoded by BC73_RS12270 or (BC73_RS00405 or WP_000951875.1).
- Adenosyl cobinamide phosphate + GTP + H+ → Adenosine-GDP-cobinamide + Diphosphate in the cytosol. Adenosyl cobinamide phosphate guanyltransferase (EC 2.7.1.156), encoded by 868153.3.2752_35.peg.
- Adenosine-GDP-cobinamide + N1-(alpha-D-ribosyl)-5,6-dimethylbenzimidazole → Adenosylcobalamin + GMP + H+ in the cytosol. Adenosylcobalamin 5-phosphate synthase (EC 3.1.3.73), encoded by 868153.3.2751_37.peg.
- ATP + Cob(I)alamin + H+ ⇌ Adenosylcobalamin + triphosphate(5-) in the cytosol. cob(I)alamin adenosyltransferase (EC 2.5.1.17), no gene assigned.
- ATP + Cobinamide + H+ ⇌ Adenosyl cobinamide + triphosphate(5-) in the cytosol. Cobinamide adenyltransferase (EC 2.5.1.17), encoded by BC73_RS14820 or BC73_RS20340.
- Adenosyl cobinamide + GTP → Adenosyl cobinamide phosphate + GDP + H+ in the cytosol. Adenosyl cobinamide kinase (GTP) (EC 2.7.1.156), encoded by BC73_RS12270 or (BC73_RS00405 or WP_000951875.1).
- adenosyl-cobyric acid + 1-Aminopropan-2-ol + ATP → Adenosyl cobinamide + ADP + H+ + phosphate in the cytosol. adenosylcobinamide-phosphate synthase (EC 6.3.1.10), encoded by 868153.3.1608.peg.
- adenosyl-cobyric acid + D-1-Aminopropan-2-ol O-phosphate + ATP → Adenosyl cobinamide phosphate + ADP + H+ + phosphate in the cytosol. adenosylcobinamide-phosphate synthase (EC 6.3.1.10), encoded by 868153.3.1608.peg.
- S-Adenosyl-L-methionine + cobalt-precorrin 4 → S-Adenosyl-L-homocysteine + cobalt-precorrin 5 + H+ in the cytosol. precorrin-4 C11-methyltransferase (EC 2.1.1.133), no gene assigned.
- S-Adenosyl-L-methionine + Precorrin 1 ⇌ S-Adenosyl-L-homocysteine + dihydrosirohydrochlorin in the cytosol. S adenosyl L methionine precorrin 1 C methyltransferase, encoded by BC73_RS05355.
- S-Adenosyl-L-methionine + Uroporphyrinogen III ⇌ S-Adenosyl-L-homocysteine + H+ + Precorrin 1 in the cytosol. S adenosyl L methionine uroporphyrinogen III C methyltransferase, encoded by BC73_RS05355.
- dihydrosirohydrochlorin + NAD+ → H+ + NADH + sirohydrochlorin in the cytosol. sirohydrochlorin dehydrogenase (NAD) (EC 1.3.1.76, 2.1.1.107), encoded by 868153.3.4306_1.peg or 868153.3.4306_1.peg.
- Fe2+ + sirohydrochlorin → 3 H+ + Siroheme in the cytosol. sirohydrochlorin ferrochelatase (EC 2.1.1.107, 1.3.1.76, 4.99.1.4), encoded by BC73_RS05355.
- S-Adenosyl-L-methionine + cobalt-precorrin 5 + H2O → Acetaldehyde + S-Adenosyl-L-homocysteine + cobalt-precorrin 6 + H+ in the cytosol. precorrin-5 C1-methyltransferase (EC 2.1.1.-), no gene assigned.
- 2 S-Adenosyl-L-methionine + Coproporphyrinogen III → 2 CO2 + 2 5-Deoxyadenosine + 2 L-methionine + Protoporphyrinogen IX in the cytosol. Oxygen Independent coproporphyrinogen-III oxidase (EC 1.3.99.22), encoded by BC73_RS03060.
- 3 Fumarate + Protoporphyrinogen IX → Protoporphyrin + 3 Succinate in the cytosol. protoporphyrinogen oxidase (anaerobic) (EC 1.3.3.4), encoded by BC73_RS24245.
- 2 Cob(II)yrinate a,c diamide + NADH → 2 Cob(I)yrinate a,c diamide + H+ + NAD+ in the cytosol. cob(II)yrinic acid a,c-diamide reductase (EC 1.16.8.1), no gene assigned.
- ATP + Cob(I)yrinate a,c diamide + H+ → Adenosyl cobyrinate diamide + triphosphate(5-) in the cytosol. cob(I)yrinic acid a,c-diamide adenosyltransferase (EC 2.5.1.17), encoded by 868153.3.2167_31.peg or 868153.3.864_31.peg.
- ATP + L-threonine → ADP + H+ + L-Threonine O-3-phosphate in the cytosol. L threonine kinase (EC 2.7.1.177), no gene assigned.
- N1-(5-Phospho-alpha-D-ribosyl)-5,6-dimethylbenzimidazole + H2O → phosphate + N1-(alpha-D-ribosyl)-5,6-dimethylbenzimidazole in the cytosol. alpha-ribazole 5-phosphate phosphatase (EC 3.1.3.-), encoded by BC73_RS20730.

Genes: 868153.3.2752_35.peg, WP_001322278.1, 868153.3.1608.peg, BC73_RS12270, BC73_RS00405, WP_000951875.1, 868153.3.2751_37.peg, BC73_RS14820, BC73_RS20340, BC73_RS03060, 868153.3.2167_31.peg, 868153.3.864_31.peg, BC73_RS05355, BC73_RS24245, BC73_RS20730, 868153.3.4306_1.peg